61647.65 (emmamglass/ProbioticsAndWomensHealth): Fatty Acid Degradation
Organism: Pluralibacter gergoviae
11 reactions and 23 genes.
The model file names no subsystems; reactions are grouped by the subsystem or pathway that their identifiers have in BiGG, VMH, KEGG or MetaCyc, so a group may be only a fragment of its pathway.
Gene identifiers with a prefix, such as pge:LG71_13510, appear to be sequence matches in KEGG and can belong to other species.

reaction | equation | compartment | EC | gene rule | PMID
rxn31412_c: Butanoyl-CoA:oxygen 2-oxidoreductase | Butyryl-CoA + FAD <=> Crotonyl-CoA + FADH2 | cytosol | 1.3.3.6, 1.3.8.1, 1.3.99.- | pge:LG71_13510 or fnu:FN1424 or pge:LG71_23915 or bbm:BN115_3736 | -
rxn34630_c: Probable Enoyl-Coa Hydratase/Isomerase | H2O + Crotonyl-CoA <=> (S)-3-Hydroxybutyryl-CoA | cytosol | 4.2.1.-, 4.2.1.17, 4.2.1.55 | pge:LG71_17835 or sei:SPC_4090 or pge:LG71_05240 or dex:HWD60_13890 or pge:LG71_11565 | -
rxn02345_c: (S)-3-Hydroxybutanoyl-CoA 3-epimerase | (S)-3-Hydroxybutyryl-CoA <=> (R)-3-Hydroxybutanoyl-CoA | cytosol | 5.1.2.3 | sei:SPC_4090 or pge:LG71_05240 or pge:LG71_11565 | -
rxn27455_c: Long-Chain-3-Hydroxyacyl-Coa Dehydrogenase | NAD + (S)-3-Hydroxybutyryl-CoA <=> NADH + H+ + Acetoacetyl-CoA | cytosol | 1.1.1.211, 1.1.1.35 | sei:SPC_4090 or pge:LG71_05240 or pge:LG71_11565 | -
rxn31210_c: Acetyl-Coa C-Acyltransferase, Putative / 3-Ketoacyl-Coa Thiolase, Putative | 2 Acetyl-CoA <=> CoA + Acetoacetyl-CoA | cytosol | 2.3.1.9 | pge:LG71_14350 or pge:LG71_09045 | -
rxn31441_c: Lauroyl-CoA:(acceptor) 2,3-oxidoreductase | (2E)-Dodecenoyl-CoA + FADH2 => Lauroyl-CoA + FAD | cytosol | 1.3.3.6, 1.3.99.-, 1.3.99.13 | pge:LG71_13510 or pge:LG71_23915 or bbm:BN115_3736 | -
rxn31439_c: Octanoyl-CoA:oxygen 2-oxidoreductase | (2E)-Octenoyl-CoA + FADH2 => Octanoyl-CoA + FAD | cytosol | 1.3.3.6, 1.3.99.-, 1.3.99.13 | pge:LG71_13510 or pge:LG71_23915 or bbm:BN115_3736 | -
rxn31451_c: Decanoyl-CoA:(acceptor) 2,3-oxidoreductase | (2E)-Decenoyl-CoA + FADH2 => Decanoyl-CoA + FAD | cytosol | 1.3.3.6, 1.3.99.-, 1.3.99.13 | pge:LG71_13510 or pge:LG71_23915 or bbm:BN115_3736 | -
rxn05871_c: primary_alcohol:NAD+ oxidoreductase | 1-Alcohol + NAD <=> RCHO + NADH + H+ | cytosol | 1.1.1.1, 1.1.1.71 | pge:LG71_16010 or ecle:ECNIH2_24470 or rle:pRL100135 or pge:LG71_17185 or pge:LG71_04580 or pca:Pcar_2506 or pge:LG71_15130 or hya:HY04AAS1_1631 or pge:LG71_09060 or pge:LG71_02165 or bul:BW21_1944 | -
rxn15053_c: Aldehyde:NAD+ oxidoreductase | H2O + NAD + RCHO <=> Fatty acid + NADH + 2 H+ | cytosol | 1.2.1.3, 1.2.1.5 | pge:LG71_16175 | -
rxn03254_c: cis,cis-3,6-Dodecadienoyl-CoA delta3-cis-delta2-trans-isomerase | cis,cis-3,6-Dodecadienoyl-CoA <=> trans,cis-Lauro-2,6-dienoyl-CoA | cytosol | 5.3.3.8 | sei:SPC_4090 or pge:LG71_05240 | -

Genes: pge:LG71_13510, fnu:FN1424, pge:LG71_23915, bbm:BN115_3736, pge:LG71_16010, ecle:ECNIH2_24470, rle:pRL100135, pge:LG71_17185, pge:LG71_04580, pca:Pcar_2506, pge:LG71_15130, hya:HY04AAS1_1631, pge:LG71_09060, pge:LG71_02165, bul:BW21_1944, pge:LG71_17835, sei:SPC_4090, pge:LG71_05240, dex:HWD60_13890, pge:LG71_11565, pge:LG71_14350, pge:LG71_09045, pge:LG71_16175